Valine, leucine and isoleucine biosynthesis in an organism or community that the file does not name
Subsystem of S30_minglc_871_04-11-2021 (andreas-wagner-uzh/community-assembly-2022), a genome-scale metabolic model of an organism or community that the file does not name. It holds 3 reactions.
The model file names no subsystems; reactions are grouped by the subsystem or pathway that their identifiers have in BiGG, VMH, KEGG or MetaCyc, so a group may be only a fragment of its pathway.

1. (R)-2-Methylmalate hydro-lyase
   D-Citramalate => H2O + Citraconate  (cytosol)

2. rxn02751
   H2O + Citraconate => D-erythro-3-Methylmalate  (cytosol)

3. L-Isoleucine:NAD+ oxidoreductase(deaminating)
   NADH + NH3 + H+ + 3mop => H2O + NAD + L-Isoleucine  (cytosol)